Pathway: Metabolic pathways - Rathayibacter tritici (part 5 of 6)
KEGG pathway rtn01100
Organism: Rathayibacter tritici (Prokaryotes > Bacteria > Actinomycetota > Rathayibacter)
Derived from the reference map by orthology, which does not show that the pathway is active here.
Only part of this genome's gene assignments is listed here.

Further reactions
  L-erythro-4-Hydroxyglutamate <=> L-4-Hydroxyglutamate semialdehyde. L-erythro-4-Hydroxyglutamate + NADH + H+ <=> L-4-Hydroxyglutamate semialdehyde + NAD+ + H2O (R05051, EC 1.2.1.88). Catalysed by RHH-type transcriptional regulator, proline utilization regulon repressor / proline dehydrogenase / delta 1-pyrroline-5-carboxylate dehydrogenase: A6122_0301, A6122_0420.
  Glyoxylate <=> Glycolate. Glycolate + Acceptor <=> Glyoxylate + Reduced acceptor (R00476, EC 1.1.99.14). Catalysed by glycolate dehydrogenase FAD-linked subunit: A6122_1149.
  Glycine <=> L-Threonine. L-Threonine <=> Glycine + Acetaldehyde (R00751, EC 4.1.2.48). Catalysed by threonine aldolase: A6122_0166.
  Acetate <=> Acetyl adenylate. ATP + Acetate <=> Diphosphate + Acetyl adenylate (R00316, EC 6.2.1.1). Catalysed by acetyl-CoA synthetase: A6122_0158, A6122_2147, A6122_2850.
  Acetyl adenylate <=> Acetyl-CoA. Acetyl adenylate + CoA <=> AMP + Acetyl-CoA (R00236, EC 6.2.1.1). Catalysed by acetyl-CoA synthetase: A6122_0158, A6122_2147, A6122_2850.
  Pyruvate <=> Acetyl-CoA. Pyruvate + CoA + NAD+ <=> Acetyl-CoA + CO2 + NADH + H+ (R00209, EC 1.2.1.104). Catalysed by pyruvate dehydrogenase E1 component: A6122_1544; dihydrolipoyl dehydrogenase: A6122_0163, A6122_1376.
  L-Cysteate <=> 3-Sulfopyruvate. L-Cysteate + 2-Oxoglutarate <=> 3-Sulfopyruvate + L-Glutamate (R02433, EC 2.6.1.1). Catalysed by aspartate aminotransferase: A6122_0638, A6122_2312.
  D-Alanine <=> D-Alanyl-D-alanine. ATP + 2 D-Alanine <=> ADP + Orthophosphate + D-Alanyl-D-alanine (R01150, EC 6.3.2.4). Catalysed by D-alanine-D-alanine ligase: A6122_1647, A6122_2922.
  Pyruvate <=> Mercaptopyruvate. Mercaptopyruvate + Thioredoxin <=> Hydrogen sulfide + Pyruvate + Thioredoxin disulfide (R03105, EC 2.8.1.2). Catalysed by thiosulfate/3-mercaptopyruvate sulfurtransferase: A6122_0790, A6122_1066, A6122_1351.
  Pyruvate <=> Acetate. Pyruvate + Ubiquinone + H2O <=> Acetate + Ubiquinol + CO2 (R03145, EC 1.2.5.1). Catalysed by pyruvate dehydrogenase (quinone): A6122_0317.
  3-Sulfinylpyruvate <=> 3-Sulfino-L-alanine. 3-Sulfino-L-alanine + 2-Oxoglutarate <=> 3-Sulfinylpyruvate + L-Glutamate (R02619, EC 2.6.1.1). Catalysed by aspartate aminotransferase: A6122_0638, A6122_2312.
  L-Cysteine + [Enzyme]-cysteine <=> [Enzyme]-S-sulfanylcysteine. [Enzyme]-cysteine + L-Cysteine <=> [Enzyme]-S-sulfanylcysteine + L-Alanine (R07460, EC 2.8.1.7). Catalysed by cysteine desulfurase: A6122_1461, A6122_1796.
  Taurine <=> Sulfoacetaldehyde. Taurine + 2-Oxoglutarate <=> Sulfoacetaldehyde + L-Glutamate (R01684, EC 2.6.1.55). Catalysed by taurine---2-oxoglutarate transaminase: A6122_0475.
  Mercaptopyruvate <=> L-Cysteine. L-Cysteine + 2-Oxoglutarate <=> Mercaptopyruvate + Glutamate (R00896, EC 2.6.1.1). Catalysed by aspartate aminotransferase: A6122_0638, A6122_2312.
  Phosphoenolpyruvate <=> Pyruvate. Nucleoside triphosphate + Pyruvate <=> NDP + Phosphoenolpyruvate (R02320, EC 2.7.1.40). Catalysed by pyruvate kinase: A6122_1218.
  Phosphoenolpyruvate <=> Enolpyruvoyl-2-diphospho-5'-guanosine. Phosphoenolpyruvate + GTP <=> Enolpyruvoyl-2-diphospho-5'-guanosine + Diphosphate (R12646, EC 2.7.7.105). Catalysed by 2-phospho-L-lactate/phosphoenolpyruvate guanylyltransferase: A6122_1638.
  Enolpyruvoyl-2-diphospho-5'-guanosine <=> Dehydro coenzyme F420-0. Enolpyruvoyl-2-diphospho-5'-guanosine + 7,8-Didemethyl-8-hydroxy-5-deazariboflavin <=> GMP + Dehydro coenzyme F420-0 (R12648, EC 2.7.8.28). Catalysed by LPPG:FO 2-phospho-L-lactate transferase: A6122_1538.
  Oxaloacetate <=> L-Aspartate. L-Aspartate + H2O + Oxygen <=> Oxaloacetate + Ammonia + Hydrogen peroxide (R00357, EC 1.4.3.16). Catalysed by L-aspartate oxidase: A6122_1794.
  2-Oxoglutarate <=> Succinyl-CoA. 2-Oxoglutarate + CoA + NAD+ <=> Succinyl-CoA + CO2 + NADH + H+ (R08549, EC 1.2.1.105). Catalysed by dihydrolipoyl dehydrogenase: A6122_0163, A6122_1376; multifunctional 2-oxoglutarate metabolism enzyme: A6122_1876.
  D-Glutamate <=> D-Glutamine. D-Glutamine + H2O <=> D-Glutamate + Ammonia (R01579, EC 3.5.1.2). Catalysed by phosphoribosylformylglycinamidine synthase subunit PurQ / glutaminase: A6122_2646.
  (S)-Methylmalonate semialdehyde <=> L-3-Aminoisobutanoate. L-3-Aminoisobutanoate + 2-Oxoglutarate <=> (S)-Methylmalonate semialdehyde + L-Glutamate (R04188, EC 2.6.1.22). Catalysed by 4-aminobutyrate aminotransferase / (S)-3-amino-2-methylpropionate transaminase / 5-aminovalerate transaminase: A6122_1702, A6122_1705.
  2-Methylpropanoyl-CoA <=> [Dihydrolipoyllysine-residue (2-methylpropanoyl)transferase] S-(2-methylpropanoyl)dihydrolipoyllysine. 2-Methylpropanoyl-CoA + Enzyme N6-(dihydrolipoyl)lysine <=> CoA + [Dihydrolipoyllysine-residue (2-methylpropanoyl)transferase] S-(2-methylpropanoyl)dihydrolipoyllysine (R02662, EC 2.3.1.168). Catalysed by 2-oxoisovalerate dehydrogenase E2 component (dihydrolipoyl transacylase): A6122_0278.
  2-Phenylacetamide <=> Phenylacetic acid. 2-Phenylacetamide + H2O <=> Phenylacetic acid + Ammonia (R02540, EC 3.5.1.4). Catalysed by amidase: A6122_0768, A6122_0833, A6122_1529.
  Mandelonitrile <=> Prunasin. Prunasin + H2O <=> Mandelonitrile + D-Glucose (R02558, EC 3.2.1.21). Catalysed by beta-glucosidase: A6122_0516, A6122_0830.
  Prunasin <=> Amygdalin. Prunasin + D-Glucose <=> Amygdalin + H2O (R02985, EC 3.2.1.21). Catalysed by beta-glucosidase: A6122_0516, A6122_0830.
  Quercetin <=> Isoquercitrin. Isoquercitrin + H2O <=> Quercetin + beta-D-Glucose (R13065, EC 3.2.1.21). Catalysed by beta-glucosidase: A6122_0516, A6122_0830.
  Itaconate <=> Itaconyl-CoA. ATP + Itaconate + CoA <=> ADP + Orthophosphate + Itaconyl-CoA (R02404, EC 6.2.1.5). Catalysed by succinyl-CoA synthetase alpha subunit: A6122_0670; succinyl-CoA synthetase beta subunit: A6122_0669.
  D-Fructose 6-phosphate <=> D-Fructose 1,6-bisphosphate. Diphosphate + D-Fructose 6-phosphate <=> Orthophosphate + D-Fructose 1,6-bisphosphate (R00764, EC 2.7.1.90). Catalysed by ATP-dependent phosphofructokinase / diphosphate-dependent phosphofructokinase: A6122_0417.
  GTP <=> Guanosine 3'-diphosphate 5'-triphosphate. ATP + GTP <=> AMP + Guanosine 3'-diphosphate 5'-triphosphate (R00429, EC 2.7.6.5). Catalysed by GTP diphosphokinase / guanosine-3',5'-bis(diphosphate) 3'-diphosphatase: A6122_1171; GTP pyrophosphokinase: A6122_2485.
  Guanosine 3'-diphosphate 5'-triphosphate <=> Guanosine 3',5'-bis(diphosphate). Guanosine 3'-diphosphate 5'-triphosphate + H2O <=> Guanosine 3',5'-bis(diphosphate) + Orthophosphate (R03409, EC 3.6.1.11, 3.6.1.40). Catalysed by exopolyphosphatase / guanosine-5'-triphosphate,3'-diphosphate pyrophosphatase: A6122_0294.
  Guanosine 3',5'-bis(diphosphate) <=> GDP. Guanosine 3',5'-bis(diphosphate) + H2O <=> GDP + Diphosphate (R00336, EC 3.1.7.2). Catalysed by GTP diphosphokinase / guanosine-3',5'-bis(diphosphate) 3'-diphosphatase: A6122_1171.
  GDP <=> GTP. GTP + Pyruvate <=> GDP + Phosphoenolpyruvate (R00430, EC 2.7.1.40). Catalysed by pyruvate kinase: A6122_1218.
  Guanine <=> GMP. GMP + Diphosphate <=> Guanine + 5-Phospho-alpha-D-ribose 1-diphosphate (R01229, EC 2.4.2.8). Catalysed by hypoxanthine phosphoribosyltransferase: A6122_2479.
  Xanthine <=> Xanthosine 5'-phosphate. Xanthosine 5'-phosphate + Diphosphate <=> Xanthine + 5-Phospho-alpha-D-ribose 1-diphosphate (R02142, EC 2.4.2.8). Catalysed by hypoxanthine phosphoribosyltransferase: A6122_2479.
  Xanthosine 5'-phosphate <=> Xanthosine. Xanthosine 5'-phosphate + H2O <=> Xanthosine + Orthophosphate (R02719, EC 3.1.3.5). Catalysed by 5'-nucleotidase: A6122_2112, A6122_2603; 5'-nucleotidase: A6122_0185.
  Xanthosine <=> Xanthine. Xanthosine + Orthophosphate <=> Xanthine + alpha-D-Ribose 1-phosphate (R02297, EC 2.4.2.1). Catalysed by purine-nucleoside phosphorylase: A6122_1955.
  dGTP <=> dGMP. dGTP + H2O <=> dGMP + Diphosphate (R01855, EC 3.6.1.-). Catalysed by XTP/dITP diphosphohydrolase: A6122_0887.
  dGTP <=> Deoxyguanosine. dGTP + H2O <=> Deoxyguanosine + Triphosphate (R01856, EC 3.1.5.1). Catalysed by dGTPase: A6122_1575, A6122_2399.
  Deoxyguanosine <=> dGMP. dGMP + H2O <=> Deoxyguanosine + Orthophosphate (R01968, EC 3.1.3.5). Catalysed by 5'-nucleotidase: A6122_2112, A6122_2603; 5'-nucleotidase: A6122_0185.
  Deoxyguanosine <=> Guanine. Deoxyguanosine + Orthophosphate <=> Guanine + 2-Deoxy-D-ribose 1-phosphate (R01969, EC 2.4.2.1). Catalysed by purine-nucleoside phosphorylase: A6122_1955.
  Tetrahydrofolate <=> 10-Formyltetrahydrofolate. 10-Formyltetrahydrofolate + H2O <=> Formate + Tetrahydrofolate (R00944, EC 3.5.1.10). Catalysed by formyltetrahydrofolate deformylase: A6122_0696.
  Folinic acid <=> 5,10-Methenyltetrahydrofolate. ATP + Folinic acid + H+ <=> ADP + Orthophosphate + 5,10-Methenyltetrahydrofolate (R02301, EC 6.3.3.2). Catalysed by 5-formyltetrahydrofolate cyclo-ligase: A6122_2017.
  Tetrahydrofolate <=> 10-Formyltetrahydrofolate. L-Methionyl-tRNA + 10-Formyltetrahydrofolate <=> Tetrahydrofolate + N-Formylmethionyl-tRNA (R03940, EC 2.1.2.9). Catalysed by methionyl-tRNA formyltransferase: A6122_1203.
  Tetrahydrofolate <=> 5,10-Methenyltetrahydrofolate. 5'-Phosphoribosylglycinamide + 5,10-Methenyltetrahydrofolate + H2O <=> 5'-Phosphoribosyl-N-formylglycinamide + Tetrahydrofolate (R04326, EC 2.1.2.2). Catalysed by phosphoribosylglycinamide formyltransferase 1: A6122_0684.
  L-Methionine <=> Methanethiol. O-Acetyl-L-homoserine + Methanethiol <=> L-Methionine + Acetate (R00651, EC 2.5.1.49). Catalysed by O-acetylhomoserine (thiol)-lyase: A6122_0795, A6122_1859, A6122_2010.
  Thiosulfate <=> Sulfite. Thiosulfate + Cyanide ion <=> Sulfite + Thiocyanate (R01931, EC 2.8.1.1). Catalysed by thiosulfate/3-mercaptopyruvate sulfurtransferase: A6122_0790, A6122_1066, A6122_1351.
  Adenylyl sulfate <=> P1,P4-Bis(5'-adenosyl)tetraphosphate. Adenylyl sulfate + ATP <=> Sulfate + P1,P4-Bis(5'-adenosyl)tetraphosphate (R01618, EC 2.7.7.53). Catalysed by ATP adenylyltransferase: A6122_1158.
  Adenosine <=> Adenine. Adenosine + Orthophosphate <=> Adenine + alpha-D-Ribose 1-phosphate (R01561, EC 2.4.2.1). Catalysed by purine-nucleoside phosphorylase: A6122_1955.
  AMP <=> Adenine. AMP + Diphosphate <=> Adenine + 5-Phospho-alpha-D-ribose 1-diphosphate (R00190, EC 2.4.2.7). Catalysed by adenine phosphoribosyltransferase: A6122_0821.
  P1,P4-Bis(5'-adenosyl)tetraphosphate <=> ADP. ADP + ATP <=> Orthophosphate + P1,P4-Bis(5'-adenosyl)tetraphosphate (R00126, EC 2.7.7.53). Catalysed by ATP adenylyltransferase: A6122_1158.
  3',5'-Cyclic AMP <=> AMP. 3',5'-Cyclic AMP + H2O <=> AMP (R00191, EC 3.1.4.53). Catalysed by 3',5'-cyclic-AMP phosphodiesterase: A6122_1482, A6122_1666.
  dATP <=> dADP. dATP + Pyruvate <=> dADP + Phosphoenolpyruvate (R01138, EC 2.7.1.40). Catalysed by pyruvate kinase: A6122_1218.
  dADP <=> dAMP. ATP + dAMP <=> ADP + dADP (R01547, EC 2.7.4.3). Catalysed by adenylate kinase: A6122_0596, A6122_1225.
  dAMP <=> Deoxyadenosine. dAMP + H2O <=> Deoxyadenosine + Orthophosphate (R02088, EC 3.1.3.5). Catalysed by 5'-nucleotidase: A6122_2112, A6122_2603; 5'-nucleotidase: A6122_0185.
  Deoxyadenosine <=> Deoxyinosine. Deoxyadenosine + H2O <=> Deoxyinosine + Ammonia (R02556, EC 3.5.4.4). Catalysed by adenosine deaminase: A6122_1959.
  Deoxyadenosine <=> Adenine. Deoxyadenosine + Orthophosphate <=> Adenine + 2-Deoxy-D-ribose 1-phosphate (R02557, EC 2.4.2.1). Catalysed by purine-nucleoside phosphorylase: A6122_1955.
  Methanesulfonic acid <=> Sulfite. Methanesulfonic acid + Reduced FMN + Oxygen <=> FMN + Sulfite + H2O + Formaldehyde (R10206, EC 1.14.14.34, 1.14.14.5). Catalysed by FMN reductase: A6122_0484.
  1-(5'-Phosphoribosyl)-5-amino-4-imidazolecarboxamide <=> 5-Amino-4-imidazolecarboxyamide. 1-(5'-Phosphoribosyl)-5-amino-4-imidazolecarboxamide + Diphosphate <=> 5-Amino-4-imidazolecarboxyamide + 5-Phospho-alpha-D-ribose 1-diphosphate (R04378, EC 2.4.2.7). Catalysed by adenine phosphoribosyltransferase: A6122_0821.
  Hypoxanthine <=> Deoxyinosine. Deoxyinosine + Orthophosphate <=> Hypoxanthine + 2-Deoxy-D-ribose 1-phosphate (R02748, EC 2.4.2.1). Catalysed by purine-nucleoside phosphorylase: A6122_1955.
  IMP <=> Hypoxanthine. IMP + Diphosphate <=> Hypoxanthine + 5-Phospho-alpha-D-ribose 1-diphosphate (R01132, EC 2.4.2.8). Catalysed by hypoxanthine phosphoribosyltransferase: A6122_2479.
  IMP <=> GMP. IMP + Ammonia + NADP+ <=> GMP + NADPH + H+ (R01134, EC 1.7.1.7). Catalysed by GMP reductase: A6122_1875.
  Dimethylallyl diphosphate <=> tRNA containing 6-isopentenyladenosine. Dimethylallyl diphosphate + tRNA adenine <=> Diphosphate + tRNA containing 6-isopentenyladenosine (R01122, EC 2.5.1.75). Catalysed by tRNA dimethylallyltransferase: A6122_1002.
  3-Methyl-2-oxobutanoic acid <=> [Dihydrolipoyllysine-residue (2-methylpropanoyl)transferase] S-(2-methylpropanoyl)dihydrolipoyllysine. 3-Methyl-2-oxobutanoic acid + Enzyme N6-(lipoyl)lysine <=> [Dihydrolipoyllysine-residue (2-methylpropanoyl)transferase] S-(2-methylpropanoyl)dihydrolipoyllysine + CO2 (R01701, EC 1.2.4.4). Catalysed by 2-oxoisovalerate dehydrogenase E1 component subunit alpha: A6122_0276; 2-oxoisovalerate dehydrogenase E1 component subunit beta: A6122_0277.
  2-Oxobutanoate <=> 2-(alpha-Hydroxypropyl)thiamine diphosphate. 2-Oxobutanoate + Thiamin diphosphate <=> 2-(alpha-Hydroxypropyl)thiamine diphosphate + CO2 (R10996, EC 1.2.4.4). Catalysed by 2-oxoisovalerate dehydrogenase E1 component subunit alpha: A6122_0276; 2-oxoisovalerate dehydrogenase E1 component subunit beta: A6122_0277.
  2-(alpha-Hydroxypropyl)thiamine diphosphate <=> Enzyme N6-(S-propyldihydrolipoyl)lysine. 2-(alpha-Hydroxypropyl)thiamine diphosphate + Enzyme N6-(lipoyl)lysine <=> Enzyme N6-(S-propyldihydrolipoyl)lysine + Thiamin diphosphate (R10997, EC 1.2.4.4). Catalysed by 2-oxoisovalerate dehydrogenase E1 component subunit alpha: A6122_0276; 2-oxoisovalerate dehydrogenase E1 component subunit beta: A6122_0277.
  (S)-3-Methyl-2-oxopentanoic acid <=> [Dihydrolipoyllysine-residue (2-methylpropanoyl)transferase] S-(2-methylbutanoyl)dihydrolipoyllysine. (S)-3-Methyl-2-oxopentanoic acid + Enzyme N6-(lipoyl)lysine <=> [Dihydrolipoyllysine-residue (2-methylpropanoyl)transferase] S-(2-methylbutanoyl)dihydrolipoyllysine + CO2 (R04225, EC 1.2.4.4). Catalysed by 2-oxoisovalerate dehydrogenase E1 component subunit alpha: A6122_0276; 2-oxoisovalerate dehydrogenase E1 component subunit beta: A6122_0277.
  (S)-2-Methylbutanoyl-CoA <=> [Dihydrolipoyllysine-residue (2-methylpropanoyl)transferase] S-(2-methylbutanoyl)dihydrolipoyllysine. (S)-2-Methylbutanoyl-CoA + Enzyme N6-(dihydrolipoyl)lysine <=> CoA + [Dihydrolipoyllysine-residue (2-methylpropanoyl)transferase] S-(2-methylbutanoyl)dihydrolipoyllysine (R03174, EC 2.3.1.168). Catalysed by 2-oxoisovalerate dehydrogenase E2 component (dihydrolipoyl transacylase): A6122_0278.
  alpha-D-Glucose <=> D-Fructose (R00878, EC 5.3.1.5). Catalysed by xylose isomerase: A6122_2199.
  D-Fructose <=> D-Fructose 6-phosphate. ATP + D-Fructose <=> ADP + D-Fructose 6-phosphate (R00760, EC 2.7.1.4). Catalysed by fructokinase: A6122_2033, A6122_2577.
  D-Fructose 1-phosphate <=> Glycerone phosphate. D-Fructose 1-phosphate <=> Glycerone phosphate + D-Glyceraldehyde (R02568, EC 4.1.2.13). Catalysed by fructose-bisphosphate aldolase, class II: A6122_1818.
  D-Fructose 1-phosphate <=> D-Fructose 1,6-bisphosphate. ATP + D-Fructose 1-phosphate <=> ADP + D-Fructose 1,6-bisphosphate (R13203, EC 2.7.1.56). Catalysed by 1-phosphofructokinase: A6122_1975.
  D-Fructose <=> D-Fructose 1-phosphate. Protein N(pi)-phospho-L-histidine + D-Fructose <=> Protein histidine + D-Fructose 1-phosphate (R03232, EC 2.7.1.202). Catalysed by fructose PTS system EIIA component: A6122_1976; fructose PTS system EIIBC or EIIC component: A6122_1977.
  alpha-D-Glucose <=> beta-D-Glucose (R01602, EC 5.1.3.3). Catalysed by aldose 1-epimerase: A6122_0706.
  beta-D-Glucose <=> beta-D-Glucose 6-phosphate. ATP + beta-D-Glucose <=> ADP + beta-D-Glucose 6-phosphate (R01600, EC 2.7.1.2). Catalysed by glucokinase: A6122_1104.
  beta-D-Glucose <=> beta-D-Glucose 6-phosphate. Polyphosphate + beta-D-Glucose <=> Polyphosphate + beta-D-Glucose 6-phosphate (R02187, EC 2.7.1.63). Catalysed by polyphosphate glucokinase: A6122_1386, A6122_2393.
  alpha-D-Glucose <=> Dextrin. Dextrin + H2O <=> D-Glucose + Dextrin (R01791, EC 3.2.1.10). Catalysed by oligo-1,6-glucosidase: A6122_0981.
  CMP <=> Cytidine. CMP + H2O <=> Cytidine + Orthophosphate (R00511, EC 3.1.3.5). Catalysed by 5'-nucleotidase: A6122_2112, A6122_2603; 5'-nucleotidase: A6122_0185.
  Cytidine <=> Uridine. Cytidine + H2O <=> Uridine + Ammonia (R01878, EC 3.5.4.5). Catalysed by cytidine deaminase: A6122_1961.
  CDP <=> CMP. ATP + CMP <=> ADP + CDP (R00512, EC 2.7.4.25). Catalysed by CMP/dCMP kinase: A6122_1047.
  dCTP <=> dUTP. dCTP + H2O <=> dUTP + Ammonia (R02325, EC 3.5.4.13). Catalysed by dCTP deaminase: A6122_0373.
  dUDP <=> dUMP. ATP + dUMP <=> ADP + dUDP (R02098, EC 2.7.4.9). Catalysed by dTMP kinase: A6122_2139.
  L-Serine <=> Dehydroalanine. L-Serine <=> Dehydroalanine + H2O (R00590, EC 4.3.1.17). Catalysed by L-serine dehydratase: A6122_0791.
  L-Serine <=> L-Cysteine. L-Serine + Hydrogen sulfide <=> L-Cysteine + H2O (R00891, EC 4.2.1.22). Catalysed by cystathionine beta-synthase: A6122_2265.
  L-Serine <=> 5,10-Methylenetetrahydromethanopterin. L-Serine + 5,6,7,8-Tetrahydromethanopterin <=> 5,10-Methylenetetrahydromethanopterin + Glycine + H2O (R09099, EC 2.1.2.1). Catalysed by glycine hydroxymethyltransferase: A6122_0699.
  D-Glycerate <=> 2-Hydroxy-3-oxopropanoate. D-Glycerate + NAD+ <=> 2-Hydroxy-3-oxopropanoate + NADH + H+ (R01745, EC 1.1.1.60). Catalysed by 2-hydroxy-3-oxopropionate reductase: A6122_2722.
  D-Glycerate <=> 2-Hydroxy-3-oxopropanoate. D-Glycerate + NADP+ <=> 2-Hydroxy-3-oxopropanoate + NADPH + H+ (R01747, EC 1.1.1.60). Catalysed by 2-hydroxy-3-oxopropionate reductase: A6122_2722.
  Uroporphyrinogen I <=> Coproporphyrinogen I. Uroporphyrinogen I <=> Coproporphyrinogen I + 4 CO2 (R04972, EC 4.1.1.37). Catalysed by uroporphyrinogen decarboxylase: A6122_0397.
  Protoporphyrin <=> Magnesium protoporphyrin. ATP + Protoporphyrin + Magnesium cation + H2O <=> ADP + Orthophosphate + Magnesium protoporphyrin + 2 H+ (R03877, EC 6.6.1.1). Catalysed by magnesium chelatase subunit I: A6122_2509.
  Heme <=> Heme O. Heme + H2O + trans,trans-Farnesyl diphosphate <=> Heme O + Diphosphate (R07411, EC 2.5.1.141). Catalysed by heme o synthase: A6122_1253.
  Heme O <=> Heme A. Heme O + H2O + 2 Acceptor <=> Heme A + 2 Reduced acceptor (R07412, EC 1.17.99.9). Catalysed by heme a synthase: A6122_1254.
  Heme <=> Biliverdin. Heme + 6 Reduced ferredoxin + 3 Oxygen + 6 H+ <=> Biliverdin + Fe2+ + CO + 6 Oxidized ferredoxin + 3 H2O (R11579, EC 1.14.15.20). Catalysed by heme oxygenase (biliverdin-producing, ferredoxin): A6122_0365.
  Hydroxyproline <=> L-1-Pyrroline-3-hydroxy-5-carboxylate. Hydroxyproline + NAD+ <=> L-1-Pyrroline-3-hydroxy-5-carboxylate + NADH + H+ (R03291, EC 1.5.1.2). Catalysed by pyrroline-5-carboxylate reductase: A6122_2378.
  Hydroxyproline <=> L-1-Pyrroline-3-hydroxy-5-carboxylate. Hydroxyproline + NADP+ <=> L-1-Pyrroline-3-hydroxy-5-carboxylate + NADPH + H+ (R03293, EC 1.5.1.2). Catalysed by pyrroline-5-carboxylate reductase: A6122_2378.
  alpha-D-Ribose 1-phosphate <=> D-Ribose 5-phosphate (R01057, EC 5.4.2.2). Catalysed by phosphoglucomutase: A6122_0532.
  UMP <=> Uridine. UMP + H2O <=> Uridine + Orthophosphate (R00963, EC 3.1.3.5). Catalysed by 5'-nucleotidase: A6122_2112, A6122_2603; 5'-nucleotidase: A6122_0185.
  UMP <=> Uracil. UMP + Diphosphate <=> Uracil + 5-Phospho-alpha-D-ribose 1-diphosphate (R00966, EC 2.4.2.9). Catalysed by uracil phosphoribosyltransferase: A6122_2381; pyrimidine operon attenuation protein / uracil phosphoribosyltransferase: A6122_1191.
  Thiamin diphosphate <=> Thiamin monophosphate. Thiamin diphosphate + H2O <=> Thiamin monophosphate + Orthophosphate (R00615, EC 3.6.1.-). Catalysed by ribosome biogenesis GTPase / thiamine phosphate phosphatase: A6122_1880.
  Thiamin diphosphate <=> Thiamin triphosphate. Thiamin diphosphate + ADP <=> Thiamin triphosphate + AMP (R11319, EC 2.7.4.3). Catalysed by adenylate kinase: A6122_0596, A6122_1225.
  Inositol 1-phosphate <=> myo-Inositol. Inositol 1-phosphate + H2O <=> myo-Inositol + Orthophosphate (R01185, EC 3.1.3.25). Catalysed by myo-inositol-1(or 4)-monophosphatase: A6122_2342.
  Menaquinone <=> Menaquinol. Menaquinone + H+ + NADH <=> Menaquinol + NAD+ (R02964, EC 1.6.5.2). Catalysed by NAD(P)H dehydrogenase (quinone): A6122_0133.
  2-Polyprenyl-6-methoxy-1,4-benzoquinone <=> 2-Polyprenyl-3-methyl-6-methoxy-1,4-benzoquinone. 2-Polyprenyl-6-methoxy-1,4-benzoquinone + S-Adenosyl-L-methionine <=> 2-Polyprenyl-3-methyl-6-methoxy-1,4-benzoquinone + S-Adenosyl-L-homocysteine (R08774). Catalysed by demethylmenaquinone methyltransferase / 2-methoxy-6-polyprenyl-1,4-benzoquinol methylase: A6122_2349.
  Links Ubiquinol and Ubiquinone. 2 Ubiquinol + Oxygen + 4 H+ <=> 2 Ubiquinone + 2 H2O + 4 H+ (R11325, EC 7.1.1.7). Catalysed by cytochrome bd ubiquinol oxidase subunit I: A6122_1615; cytochrome bd ubiquinol oxidase subunit II: A6122_1614.
  L-Homocysteine <=> L-Methionine. S-Methyl-L-methionine + L-Homocysteine <=> 2 L-Methionine (R11063, EC 2.1.1.10). Catalysed by homocysteine S-methyltransferase: A6122_1681.
  meso-2,6-Diaminoheptanedioate <=> UDP-N-acetylmuramoyl-L-alanyl-gamma-D-glutamyl-meso-2,6-diaminopimelate. ATP + UDP-N-acetylmuramoyl-L-alanyl-D-glutamate + meso-2,6-Diaminoheptanedioate <=> ADP + Orthophosphate + UDP-N-acetylmuramoyl-L-alanyl-gamma-D-glutamyl-meso-2,6-diaminopimelate (R02788, EC 6.3.2.13). Catalysed by UDP-N-acetylmuramoyl-L-alanyl-D-glutamate--2,6-diaminopimelate ligase: A6122_0518, A6122_1115, A6122_2426.
  UDP-N-acetylmuramoyl-L-alanyl-gamma-D-glutamyl-meso-2,6-diaminopimelate <=> UDP-N-acetylmuramoyl-L-alanyl-D-glutamyl-6-carboxy-L-lysyl-D-alanyl-D-alanine. ATP + UDP-N-acetylmuramoyl-L-alanyl-gamma-D-glutamyl-meso-2,6-diaminopimelate + D-Alanyl-D-alanine <=> ADP + Orthophosphate + UDP-N-acetylmuramoyl-L-alanyl-D-glutamyl-6-carboxy-L-lysyl-D-alanyl-D-alanine (R04617, EC 6.3.2.10). Catalysed by UDP-N-acetylmuramoyl-tripeptide--D-alanyl-D-alanine ligase: A6122_1116.
  UDP-N-acetylmuramoyl-L-alanyl-D-glutamyl-6-carboxy-L-lysyl-D-alanyl-D-alanine <=> Undecaprenyl-diphospho-N-acetylmuramoyl-L-alanyl-D-glutamyl-meso-2,6-diaminopimeloyl-D-alanyl-D-alanine. UDP-N-acetylmuramoyl-L-alanyl-D-glutamyl-6-carboxy-L-lysyl-D-alanyl-D-alanine + di-trans,poly-cis-Undecaprenyl phosphate <=> UMP + Undecaprenyl-diphospho-N-acetylmuramoyl-L-alanyl-D-glutamyl-meso-2,6-diaminopimeloyl-D-alanyl-D-alanine (R05630, EC 2.7.8.13). Catalysed by phospho-N-acetylmuramoyl-pentapeptide-transferase: A6122_1117.
  Undecaprenyl-diphospho-N-acetylmuramoyl-L-alanyl-D-glutamyl-meso-2,6-diaminopimeloyl-D-alanyl-D-alanine <=> Undecaprenyl-diphospho-N-acetylmuramoyl-(N-acetylglucosamine)-L-alanyl-D-glutamyl-meso-2,6-diaminopimeloyl-D-alanyl-D-alanine. Undecaprenyl-diphospho-N-acetylmuramoyl-L-alanyl-D-glutamyl-meso-2,6-diaminopimeloyl-D-alanyl-D-alanine + UDP-N-acetyl-alpha-D-glucosamine <=> Undecaprenyl-diphospho-N-acetylmuramoyl-(N-acetylglucosamine)-L-alanyl-D-glutamyl-meso-2,6-diaminopimeloyl-D-alanyl-D-alanine + UDP (R05032, EC 2.4.1.227). Catalysed by UDP-N-acetylglucosamine--N-acetylmuramyl-(pentapeptide) pyrophosphoryl-undecaprenol N-acetylglucosamine transferase: A6122_0253, A6122_1120.
  Sucrose <=> D-Glucose + D-Fructose. Sucrose + H2O <=> D-Fructose + D-Glucose (R00801, EC 3.2.1.10, 3.2.1.20, 3.2.1.26). Catalysed by oligo-1,6-glucosidase: A6122_0981; alpha-glucosidase: A6122_2340; beta-fructofuranosidase: A6122_1314, A6122_1331.
  D-Glucose <=> Sucrose. D-Glucose + Levan <=> Sucrose + Levan (R05140, EC 2.4.1.10). Catalysed by levansucrase: A6122_1991.
  Sucrose <=> D-Fructose. Sucrose + Amylose <=> D-Fructose + Amylose (R01823, EC 2.4.1.4). Catalysed by amylosucrase: A6122_0871.
  alpha,alpha-Trehalose <=> D-Glucose. alpha,alpha-Trehalose + Orthophosphate <=> D-Glucose + beta-D-Glucose 1-phosphate (R02727, EC 2.4.1.64). Catalysed by alpha,alpha-trehalose phosphorylase: A6122_2648.
  UDP-glucose <=> alpha,alpha'-Trehalose 6-phosphate. UDP-glucose + alpha-D-Glucose 6-phosphate <=> UDP + alpha,alpha'-Trehalose 6-phosphate (R02737, EC 2.4.1.15). Catalysed by trehalose 6-phosphate synthase: A6122_0907.
  alpha,alpha'-Trehalose 6-phosphate <=> alpha,alpha-Trehalose. alpha,alpha'-Trehalose 6-phosphate + H2O <=> alpha,alpha-Trehalose + Orthophosphate (R02778, EC 3.1.3.12). Catalysed by trehalose 6-phosphate phosphatase: A6122_0908.
  Cellobiose <=> D-Glucose. Cellobiose + H2O <=> 2 D-Glucose (R00306, EC 3.2.1.21). Catalysed by beta-glucosidase: A6122_0516, A6122_0830.
  Cellulose <=> Cellodextrin. Cellulose + H2O <=> Cellulose + Cellodextrin (R11307, EC 3.2.1.4). Catalysed by endoglucanase: A6122_1748.
  Cellodextrin <=> Cellobiose. Cellodextrin + (n-2) H2O <=> (n-2) D-Glucose + Cellobiose (R02887, EC 3.2.1.21). Catalysed by beta-glucosidase: A6122_0516, A6122_0830.
  Cellodextrin <=> Cellobiose (R11308, EC 3.2.1.4). Catalysed by endoglucanase: A6122_1748.
  beta-D-Glucoside <=> D-Glucose. beta-D-Glucoside + H2O <=> D-Glucose + ROH (R03527, EC 3.2.1.21). Catalysed by beta-glucosidase: A6122_0516, A6122_0830.
  L-Arabinose <=> L-Ribulose (R01761, EC 5.3.1.4). Catalysed by L-arabinose isomerase: A6122_2524.
  O-Succinyl-L-homoserine <=> 2-Oxobutanoate. O-Succinyl-L-homoserine + H2O <=> 2-Oxobutanoate + Succinate + Ammonia (R00999, EC 2.5.1.48). Catalysed by cystathionine gamma-synthase: A6122_2264.
  O-Succinyl-L-homoserine <=> L-Homocysteine. O-Succinyl-L-homoserine + Hydrogen sulfide <=> L-Homocysteine + Succinate (R01288, EC 2.5.1.48). Catalysed by cystathionine gamma-synthase: A6122_2264.
  (Indol-3-yl)acetamide <=> Indole-3-acetate. (Indol-3-yl)acetamide + H2O <=> Indole-3-acetate + Ammonia (R03096, EC 3.5.1.4). Catalysed by amidase: A6122_0768, A6122_0833, A6122_1529.
  L-Formylkynurenine <=> Formylanthranilate. L-Formylkynurenine + H2O <=> Formylanthranilate + L-Alanine (R03936, EC 3.7.1.3). Catalysed by kynureninase: A6122_2558.
  Anthranilate <=> L-Kynurenine. L-Kynurenine + H2O <=> Anthranilate + L-Alanine (R00987, EC 3.7.1.3). Catalysed by kynureninase: A6122_2558.
  3-Hydroxyanthranilate <=> Cinnavalininate. 2 3-Hydroxyanthranilate + 4 Oxygen <=> Cinnavalininate + 2 Superoxide + 2 Hydrogen peroxide + 2 H+ (R02670, EC 1.11.1.6). Catalysed by catalase: A6122_2641.
  Nicotinate D-ribonucleotide <=> Nicotinate. Nicotinate D-ribonucleotide + Diphosphate + ADP + Orthophosphate <=> Nicotinate + 5-Phospho-alpha-D-ribose 1-diphosphate + ATP + H2O + H+ (R01724, EC 6.3.4.21). Catalysed by nicotinate phosphoribosyltransferase: A6122_0884.
  Nicotinate <=> Nicotinamide. Nicotinamide + H2O <=> Nicotinate + Ammonia (R01268, EC 3.5.1.19). Catalysed by nicotinamidase/pyrazinamidase: A6122_2134.
  Nicotinate D-ribonucleotide <=> Deamino-NAD+. Deamino-NAD+ + H2O <=> AMP + Nicotinate D-ribonucleotide (R03004, EC 3.6.1.22). Catalysed by NAD+ diphosphatase: A6122_0855.
  Nicotinate D-ribonucleotide <=> Nicotinate D-ribonucleoside. Nicotinate D-ribonucleotide + H2O <=> Nicotinate D-ribonucleoside + Orthophosphate (R03346, EC 3.1.3.5). Catalysed by 5'-nucleotidase: A6122_2112, A6122_2603; 5'-nucleotidase: A6122_0185.
  Nicotinate D-ribonucleoside <=> Nicotinate. Nicotinate D-ribonucleoside + Orthophosphate <=> Nicotinate + alpha-D-Ribose 1-phosphate + H+ (R02295, EC 2.4.2.1). Catalysed by purine-nucleoside phosphorylase: A6122_1955.
  NAD+ <=> NADP+. ATP + NAD+ <=> ADP + NADP+ (R00104, EC 2.7.1.23). Catalysed by NAD+ kinase: A6122_1037.
  dGDP <=> dGTP. dGTP + Pyruvate <=> dGDP + Phosphoenolpyruvate (R01858, EC 2.7.1.40). Catalysed by pyruvate kinase: A6122_1218.
  dGDP <=> dGMP. ATP + dGMP <=> ADP + dGDP (R02090, EC 2.7.4.8). Catalysed by guanylate kinase: A6122_1198.
  dCDP <=> dCMP. ATP + dCMP <=> ADP + dCDP (R01665, EC 2.7.4.25). Catalysed by CMP/dCMP kinase: A6122_1047.
  Links Enzyme N6-(lipoyl)lysine + 4-Methyl-2-oxopentanoate and [Dihydrolipoyllysine-residue (2-methylpropanoyl)transferase] S-(3-methylbutanoyl)dihydrolipoyllysine. 4-Methyl-2-oxopentanoate + Enzyme N6-(lipoyl)lysine <=> [Dihydrolipoyllysine-residue (2-methylpropanoyl)transferase] S-(3-methylbutanoyl)dihydrolipoyllysine + CO2 (R01702, EC 1.2.4.4). Catalysed by 2-oxoisovalerate dehydrogenase E1 component subunit alpha: A6122_0276; 2-oxoisovalerate dehydrogenase E1 component subunit beta: A6122_0277.
  L-Alanine <=> Pyruvate. L-Alanine + NAD+ + H2O <=> Pyruvate + Ammonia + NADH + H+ (R00396, EC 1.4.1.1). Catalysed by alanine dehydrogenase: A6122_1080.
  L-Alanine <=> D-Alanine (R00401, EC 5.1.1.1). Catalysed by alanine racemase: A6122_0621.
  4-Guanidinobutanamide <=> 4-Guanidinobutanoate. 4-Guanidinobutanamide + H2O <=> 4-Guanidinobutanoate + Ammonia (R03180, EC 3.5.1.4). Catalysed by amidase: A6122_0768, A6122_0833, A6122_1529.
